One subsystem of akk_GCF_018847015.1 (Zhangjyfree/fast-mic-manuscript), a genome-scale metabolic model of an organism or community that the file does not name: 13 reactions and 1 gene.

reaction | equation | compartment | EC | gene rule | PMID
Ribulose Phosphate 3 Epimerase | L-ribulose-5-phosphate <=> L-Xylulose 5-phosphate | cytosol | 5.1.3.1 | - | -
D-ribose-5-phosphate aldose-ketose-isomerase | ribose-5-phosphate <=> D-Ribulose5-phosphate | cytosol | 5.3.1.6 | - | -
D-Ribulose-5-phosphate 3-epimerase | D-Ribulose5-phosphate <=> D-Xylulose5-phosphate | cytosol | 5.1.3.1 | - | -
D-Fructose 6-phosphate:D-glyceraldehyde-3-phosphate glycolaldehyde transferase | D-fructose-6-phosphate + Glyceraldehyde3-phosphate <=> D-Xylulose5-phosphate + D-Erythrose4-phosphate | cytosol | 2.2.1.1 | NZ_CP072018_1_1327 | -
Sedoheptulose-7-phosphate:D-glyceraldehyde-3-phosphate glycolaldehyde transferase | Glyceraldehyde3-phosphate + Sedoheptulose7-phosphate <=> ribose-5-phosphate + D-Xylulose5-phosphate | cytosol | 2.2.1.1 | NZ_CP072018_1_1327 | -
sedoheptulose-7-phosphate:D-glyceraldehyde-3-phosphate glycolaldehydetransferase | ribose-5-phosphate + Aminofructose 6-phosphate <=> Sedoheptulose7-phosphate + Iminoerythrose 4-phosphate | cytosol | 2.2.1.1 | NZ_CP072018_1_1327 | -
D-Sedoheptulose-7-phosphate:thiamin diphosphate glycolaldehydetransferase | TPP + Sedoheptulose7-phosphate <=> ribose-5-phosphate + 2-(1,2-Dihydroxyethyl)-TPP | cytosol | 2.2.1.1 | NZ_CP072018_1_1327 | -
D-xylulose-5-phosphate:thiamin diphosphate glycolaldehydetransferase | TPP + D-Xylulose5-phosphate <=> Glyceraldehyde3-phosphate + 2-(1,2-Dihydroxyethyl)-TPP | cytosol | 2.2.1.1 | NZ_CP072018_1_1327 | -
Sedoheptulose-7-phosphate:D-glyceraldehyde-3-phosphate glycolaldehyde transferase | Glyceraldehyde3-phosphate + Sedoheptulose7-phosphate <=> D-Xylulose5-phosphate + alpha-D-Ribose 5-phosphate | cytosol | 2.2.1.1 | NZ_CP072018_1_1327 | -
beta-D-Fructose 6-phosphate:D-glyceraldehyde-3-phosphate glycolaldehyde transferase | Glyceraldehyde3-phosphate + 6-O-phosphonato-beta-D-fructofuranose <=> D-Xylulose5-phosphate + D-Erythrose4-phosphate | cytosol | 2.2.1.1 | NZ_CP072018_1_1327 | -
D-ribose-5-phosphate aldose-ketose-isomerase | alpha-D-Ribose 5-phosphate <=> D-Ribulose5-phosphate | cytosol | 5.3.1.6 | - | -
sedoheptulose-7-phosphate:D-glyceraldehyde-3-phosphate glycolaldehydetransferase | Aminofructose 6-phosphate + alpha-D-Ribose 5-phosphate <=> Sedoheptulose7-phosphate + Iminoerythrose 4-phosphate | cytosol | 2.2.1.1 | NZ_CP072018_1_1327 | -
D-Sedoheptulose-7-phosphate:thiamin diphosphate glycolaldehydetransferase | TPP + Sedoheptulose7-phosphate <=> 2-(1,2-Dihydroxyethyl)-TPP + alpha-D-Ribose 5-phosphate | cytosol | 2.2.1.1 | NZ_CP072018_1_1327 | -

Subsystem: pentose phosphate pathway (non-oxidative branch)